One subsystem of 480.345 (emmamglass/PATHGENN), a genome-scale metabolic model of Moraxella catarrhalis: 10 reactions and 4 genes.
The model file names no subsystems; reactions are grouped by the subsystem or pathway that their identifiers have in BiGG, VMH, KEGG or MetaCyc, so a group may be only a fragment of its pathway.
The model names genes by KEGG entries, such as dia:Dtpsy_1592. These are probably homologs, not this organism's own genes.

reaction | equation | compartment | EC | gene rule | PMID
1,3,4,6-Tetrachloro-1,4-cyclohexadiene chlorohydrolase | 1,3,4,6-Tetrachloro-1,4-cyclohexadiene + H2O <=> H+ + Cl- + 2,4,5-Trichloro-2,5-cyclohexadiene-1-ol | cytosol | 3.8.1.5 | dia:Dtpsy_1592 | -
LINB2-RXN | 2,4,5-Trichloro-2,5-cyclohexadiene-1-ol + H2O <=> 2,5-Dichloro-2,5-cyclohexadiene-1,4-diol + H+ + Cl- | cytosol | 3.8.1.5 | dia:Dtpsy_1592 | -
beta-hexachlorocyclohexane halidohydrolase | beta-BHC + H2O <=> beta-2,3,4,5,6-Pentachlorocyclohexanol + H+ + Cl- | cytosol | 3.8.1.5 | dia:Dtpsy_1592 | -
beta-2,3,4,5,6-Pentachlorocyclohexanol halidohydrolase | H2O + beta-2,3,4,5,6-Pentachlorocyclohexanol <=> beta-2,3,5,6-Tetrachloro-1,4-cyclohexanediol + H+ + Cl- | cytosol | 3.8.1.5 | dia:Dtpsy_1592 | -
4-carboxymethylenebut-2-en-4-olide lactonohydrolase | trans-4-Carboxymethylenebut-2-en-4-olide + H2O <=> Maleylacetate + H+ | cytosol | 3.1.1.45 | nmv:NITMOv2_1414 or xba:C7S18_18470 | -
4-Carboxymethylenebut-2-en-4-olide lactonohydrolase | 4-Carboxymethylenebut-2-en-4-olide + H2O <=> H+ + Maleylacetate | cytosol | 3.1.1.45 | nmv:NITMOv2_1414 or xba:C7S18_18470 | -
4-carboxymethylenebut-2-en-4-olide lactonohydrolase | 2,5-Dichloro-carboxymethylenebut-2-en-4-olide + H2O => 2,5-Dichloro-4-oxohex-2-enedioate + H+ | cytosol | 3.1.1.45 | nmv:NITMOv2_1414 or xba:C7S18_18470 | -
2,3,5-trichlorodienelactone lactonohydrolase | 2,3,5-Trichlorodienelactone + H2O => 2,3,5-Trichloromaleylacetate + H+ | cytosol | 3.1.1.45 | nmv:NITMOv2_1414 or xba:C7S18_18470 | -
Protoanemonin lactonohydrolase | Protoanemonin + H2O <=> cis-Acetylacrylate + H+ | cytosol | 3.1.1.45 | nmv:NITMOv2_1414 or xba:C7S18_18470 | -
rxn03706 | 4-Chlorocatechol + O2 => 5-Chloro-2-hydroxymuconic semialdehyde + H+ | cytosol | 1.13.11.2 | mmai:sS8_2508 | -

Genes: dia:Dtpsy_1592, nmv:NITMOv2_1414, xba:C7S18_18470, mmai:sS8_2508

Subsystem: Chlorocyclohexane and chlorobenzene degradation